AGORA2 Escherichia coli KTE17: Pyruvate metabolism
Organism: Escherichia coli KTE17
32 reactions and 78 genes.

1. S-(2-Hydroxyacyl)glutathione hydrolase (2HAGH)
   H2O + S-(2-Hydroxyacyl)glutathione ⇌ 2-Hydroxy carboxylate + Reduced glutathione  (cytosol)
   Genes: WP_001305312.1

2. Lactoylglutathione Lyase (LGTHL), EC 4.4.1.5
   Reduced glutathione + methylglyoxal → (R)-S-lactoylglutathionate(1-)  (cytosol)
   Genes: WE1_RS12405 or WP_001237802.1

3. Hydroxyacylglutathione Hydrolase (GLYOX), EC 3.1.2.6
   H2O + (R)-S-lactoylglutathionate(1-) → Reduced glutathione + H+ + D-lactate  (cytosol)
   Genes: (WE1_RS18610 or WP_001524043.1) or WP_001305312.1

4. D-Lactate dehydrogenase irreversible (D_LACD), EC 1.1.2.4, 1.1.2.5
   2 Ferricytochrome c + D-lactate → 2 Ferrocytochrome C + 2 H+ + Pyruvate  (cytosol)
   Genes: WE1_RS09870 or WE1_RS13345 or WP_000097369.1

5. 2-aceto-2-hydroxybutanoate synthase (ACHBS), EC 2.2.1.6
   2-Oxobutanoate + H+ + Pyruvate → (S)-2-Aceto-2-hydroxybutanoate + CO2  (cytosol)
   Genes: WP_000168499.1

6. D-Lactate Dehydrogenase (LDH_D), EC 1.1.1.28
   D-lactate + NAD+ ⇌ H+ + NADH + Pyruvate  (cytosol)
   Genes: (WE1_RS09870 or WE1_RS13345 or WP_000097369.1) or (WE1_RS13345 or WP_000097369.1 or WE1_RS09870)

7. pyruvate formate lyase (PFL), EC 2.3.1.54
   CoA + Pyruvate → Acetyl-CoA + Formate  (cytosol)
   Genes: (WE1_RS04835 or WE1_RS00590 or WE1_RS16040) or (WE1_RS00585 or WE1_RS15660 or WE1_RS16035)

8. acetaldehyde dehydrogenase (acetylating) (ACALD), EC 1.2.1.10
   Acetaldehyde + CoA + NAD+ ⇌ Acetyl-CoA + H+ + NADH  (cytosol)
   Genes: WE1_RS13875 or WE1_RS08135

9. Acetyl-CoA:carbon-dioxide ligase (ADP-forming) (ACCOACL), EC 6.4.1.2
   Acetyl-CoA + Carboxybiotin-carboxyl-carrier protein → Holocarboxylase (biotin covalent bound to Lys residue of apoC) + Malonyl-CoA  (cytosol)
   Genes: WE1_RS18750 and WE1_RS08975

10. Pyruvate-flavodoxin oxidoreductase (EC 1.2.7.-) (POR4), EC 1.2.7.1
   Acetyl-CoA + CO2 + Reduced ferredoxin ⇌ CoA + Oxidized ferredoxin + H+ + Pyruvate  (cytosol)
   Genes: WE1_RS13360

11. pyruvate oxidase (POX), EC 1.2.2.2
   H2O + Pyruvate + Ubiquinone-8 → Acetate + CO2 + Ubiquinol-8  (cytosol)
   Genes: WE1_RS15800

12. acetate kinase (ACKr), EC 2.7.2.1
   Acetate + ATP ⇌ Acetyl phosphate + ADP  (cytosol)
   Genes: (WE1_RS04830 or WE1_RS09070 or WP_000095707.1) or WE1_RS04830

13. acylphosphatase (2) (ACYP_2), EC 3.6.1.7
   Acetyl phosphate + H2O → Acetate + H+ + phosphate  (cytosol)
   Genes: WE1_RS15370

14. Pyrophosphate:acetate phosphotransferase (PPIACPT)
   Acetate + Diphosphate → Acetyl phosphate + phosphate  (cytosol)
   Genes: WE1_RS18110 or WP_000428627.1 or WP_000240546.1 or WP_000661637.1 or WE1_RS20400 or WE1_RS01255 or WE1_RS17275 or WP_000037984.1 or WP_000855408.1

15. phosphotransacetylase (PTAr), EC 2.3.1.8
   Acetyl-CoA + phosphate ⇌ Acetyl phosphate + CoA  (cytosol)
   Genes: WE1_RS09065 or WP_001525294.1 or WP_000086709.1

16. Formate-hydrogen lyase (FHL), EC 1.2.1.2, 1.12.1.2
   Formate + H+ → CO2 + Hydrogen  (cytosol)

17. D-lactate dehydrogenase (LDH_D2), EC 1.1.2.4
   D-lactate + Ubiquinone-8 → Pyruvate + Ubiquinol-8  (cytosol)
   Genes: WE1_RS09870 or WP_000097369.1 or WE1_RS13345

18. L-Citramalyl-CoA hydro-lyase (3SCITMCOAHL)
   (3S)-citramalyl-CoA(5-) ⇌ H2O + itaconyl-CoA(5-)  (cytosol)
   Genes: WE1_RS01980

19. aldehyde dehydrogenase (aminoacetaldehyde, nad[c]) (AACGLYDH), EC 1.2.1.3
   Aminoacetaldehyde + H2O + NAD+ ⇌ Glycine + 2 H+ + NADH  (cytosol)
   Genes: WP_000153502.1 or WP_000115933.1 or WP_000183978.1 or WP_001075686.1

20. (R)-Acetoin racemase (ACTNR)
   (R)-Acetoin ⇌ (S)-Acetoin  (cytosol)
   Genes: WE1_RS03575 or WE1_RS10620 or WP_000816280.1 or WP_001524948.1

21. 2-Oxogluterate synthase (AKGS), EC 1.2.4.2, 1.8.1.4, 2.3.1.61
   CO2 + NADH + Succinyl-CoA → 2-Oxoglutarate + CoA + NAD+  (cytosol)
   Genes: (WE1_RS16485 or WE1_RS21515 or WP_001523671.1) or WE1_RS21505 or (WE1_RS21510 or WE1_RS16480)

22. alcohol dehydrogenase (glycerol) (ALCD19), EC 1.1.1.1
   D-Glyceraldehyde + H+ + NADH ⇌ Glycerol + NAD+  (cytosol)
   Genes: WE1_RS12965 or WP_001314371.1 or WP_001524289.1 or WE1_RS13875 or WE1_RS02525 or WE1_RS16665 or WE1_RS18100 or WE1_RS20310 or WP_001058802.1

23. Dihydroxyacetone phosphotransferase (DHAPT), EC 2.7.1.121
   glycerone + Phosphoenolpyruvate → Dihydroxyacetone phosphate + Pyruvate  (cytosol)
   Genes: (WE1_RS20125 or WE1_RS14105) or (WE1_RS20125 or WE1_RS14105) or (WE1_RS14105 or WE1_RS20125) or (WE1_RS14100 or WE1_RS20120) or (WE1_RS20125 or WE1_RS14105) or (WE1_RS20115 or WE1_RS14095)

24. Methylglyoxal Synthase (MGSA), EC 4.2.3.3
   Dihydroxyacetone phosphate → methylglyoxal + phosphate  (cytosol)
   Genes: WE1_RS15395 or WP_001295939.1

25. Lactaldehyde Dehydrogenase (LCADi), EC 1.2.1.22
   H2O + (S)-lactaldehyde + NAD+ → 2 H+ + L-lactate + NADH  (cytosol)
   Genes: WE1_RS02535 or WE1_RS13300

26. S lactate acetaldehyde lyase formate forming (LACL)
   L-lactate → Acetaldehyde + Formate  (cytosol)
   Genes: WE1_RS19810

27. L-Lactate dehydrogenase, irreversible (L_LACD)
   2 Ferricytochrome c + L-lactate → 2 Ferrocytochrome C + 2 H+ + Pyruvate  (cytosol)
   Genes: WE1_RS02450

28. L-Lactate dehydrogenase (ubiquinone) (L_LACD2), EC 1.1.2.3
   L-lactate + Ubiquinone-8 → Pyruvate + Ubiquinol-8  (cytosol)
   Genes: WE1_RS02450

29. L-Lactate dehydrogenase (menaquinone) (L_LACD3), EC 1.1.2.3
   L-lactate + Menaquinone 8 → Menaquinol 8 + Pyruvate  (cytosol)
   Genes: WE1_RS02450

30. Lactaldehyde reductase (glycolaldehyde) (LCAR2)
   glycolaldehyde + H+ + NADH ⇌ 1,2-Ethanediol + NAD+  (cytosol)
   Genes: WE1_RS06630 or WP_001525506.1

31. Malic Enzyme (NADP) (ME2), EC 1.1.1.40
   L-malate + NADP+ → CO2 + NADPH + Pyruvate  (cytosol)
   Genes: WP_001525300.1 or WE1_RS08095

32. phosphoenolpyruvate carboxylase (PPC), EC 4.1.1.31
   CO2 + H2O + Phosphoenolpyruvate → H+ + Oxaloacetate + phosphate  (cytosol)
   Genes: WP_001005579.1 or WE1_RS00565